One subsystem of GCF_964246095.1 (pascalaldo/bigg_models_data), a genome-scale metabolic model of an organism or community that the file does not name: 7 reactions and 1 gene.
The model file names no subsystems; reactions are grouped by the subsystem or pathway that their identifiers have in BiGG, VMH, KEGG or MetaCyc, so a group may be only a fragment of its pathway.

1. 2 4 dienoyl CoA reductase
   2 trans 4 cis decadienoyl CoA + H+ + Nicotinamide adenine dinucleotide phosphate - reduced -> Trans-Dec-2-enoyl-CoA + Nicotinamide adenine dinucleotide phosphate  (cytosol)
   Genes: CLOINNGCF_964246095_09205

2. Fatty acid oxidation (tetradecanoate)
   ATP + 7 Coenzyme A + 6 Flavin adenine dinucleotide oxidized + 6 H2O + 6 Nicotinamide adenine dinucleotide + Tetradecanoate (n-C14:0) -> 7 Acetyl-CoA + AMP + 6 Flavin adenine dinucleotide reduced + 6 H+ + 6 Nicotinamide adenine dinucleotide - reduced + Diphosphate  (cytosol)

3. FAO11
   ATP + 8 Coenzyme A + 6 Flavin adenine dinucleotide oxidized + 7 H2O + Hexadecenoate (n-C16:1) + 7 Nicotinamide adenine dinucleotide -> 8 Acetyl-CoA + AMP + 6 Flavin adenine dinucleotide reduced + 7 H+ + 7 Nicotinamide adenine dinucleotide - reduced + Diphosphate  (cytosol)

4. Fatty acid oxidation (n-C16:0)
   ATP + 8 Coenzyme A + 7 Flavin adenine dinucleotide oxidized + 7 H2O + Hexadecanoate (n-C16:0) + 7 Nicotinamide adenine dinucleotide -> 8 Acetyl-CoA + AMP + 7 Flavin adenine dinucleotide reduced + 7 H+ + 7 Nicotinamide adenine dinucleotide - reduced + Diphosphate  (cytosol)

5. Fatty acid synthase  n C100, EC 2.3.1.85
   3 H+ + Malonyl CoA + 2 Nicotinamide adenine dinucleotide phosphate - reduced + Octanoate (n-C8:0) -> CO2 + Coenzyme A + Decanoate (n-C10:0) + H2O + 2 Nicotinamide adenine dinucleotide phosphate  (cytosol)

6. Fatty acid synthase  n C120, EC 2.3.1.85
   Decanoate (n-C10:0) + 3 H+ + Malonyl CoA + 2 Nicotinamide adenine dinucleotide phosphate - reduced -> CO2 + Coenzyme A + Dodecanoate (n-C12:0) + H2O + 2 Nicotinamide adenine dinucleotide phosphate  (cytosol)

7. PLCD
   H2O + Phosphatidyl 1D myo inositol -> 1,2-Diacyl-sn-glycerol (dihexadecanoyl, n-C16:0) + H+ + 1D-myo-Inositol 1-phosphate  (cytosol)

Subsystem: Fatty Acid Metabolism